Purine metabolism in an organism or community that the file does not name
Subsystem of Eremothecium_SEED_model (BioSystemsUM/merlinv4_paper), a genome-scale metabolic model of an organism or community that the file does not name. It holds 54 reactions and 54 genes.
The model file names no subsystems; reactions are grouped by the subsystem or pathway that their identifiers have in BiGG, VMH, KEGG or MetaCyc, so a group may be only a fragment of its pathway.

1. ATP:adenylylsulfate 3'-phosphotransferase (rxn00361_c0), EC 2.7.1.25
   ATP + APS <=> ADP + 3-phosphoadenylylsulfate + H+  (cytosol_0)
   Genes: maker_Scaffold_20-augustus-gene-0.57-mRNA-1 or maker_Scaffold_20-snap-gene-0.65-mRNA-1 or augustus_masked_Scaffold_2722-abinit-gene-0.0-mRNA-1

2. guanosine 3 5 bisdiphosphate 3 diphosphohydrolase (rxn00242_c0), EC 3.1.7.2
   H2O + Guanosine 3',5'-bis(diphosphate) => PPi + GDP  (cytosol_0)
   Genes: genemark_Scaffold_1342-abinit-gene-0.1-mRNA-1 or maker_Scaffold_84-augustus-gene-0.105-mRNA-1 or maker_Scaffold_84-snap-gene-0.113-mRNA-1

3. ATP:AMP phosphotransferase (rxn00097_c0), EC 2.7.4.3
   ATP + AMP + H+ <=> 2 ADP  (cytosol_0)
   Genes: maker_Scaffold_2257-snap-gene-0.9-mRNA-1 or maker_Scaffold_811-augustus-gene-0.77-mRNA-1 or maker_Scaffold_1648-augustus-gene-0.30-mRNA-1 or genemark_Scaffold_822-abinit-gene-0.6-mRNA-1

4. 2'-Deoxyguanosine 5'-monophosphate phosphohydrolase (rxn01445_c0), EC 3.1.3.5
   H2O + dGMP => Phosphate + Deoxyguanosine  (cytosol_0)
   Genes: genemark_Scaffold_501-abinit-gene-0.23-mRNA-1 or genemark_Scaffold_1268-abinit-gene-0.5-mRNA-1 or maker_Scaffold_53-augustus-gene-0.100-mRNA-1

5. 5 phosphoribosylamine diphosphate phospho alpha D ribosyltransferase glutamate amidating (rxn00790_c0), EC 2.4.2.14
   H2O + L-Glutamine + PRPP => PPi + L-Glutamate + H+ + 5-Phosphoribosylamine  (cytosol_0)
   Genes: maker_Scaffold_719-augustus-gene-0.120-mRNA-1 or genemark_Scaffold_869-abinit-gene-0.3-mRNA-1

6. 5-Phospho-D-ribosylamine:glycine ligase (ADP-forming) (rxn02895_c0), EC 6.3.4.13
   ATP + Glycine + 5-Phosphoribosylamine => ADP + Phosphate + H+ + GAR  (cytosol_0)
   Genes: maker_Scaffold_966-augustus-gene-0.72-mRNA-1

7. 10 Formyltetrahydrofolate 5 phosphoribosylglycinamide formyltransferase (rxn03004_c0), EC 2.1.2.2
   10-Formyltetrahydrofolate + GAR <=> H+ + Tetrahydrofolate + N-Formyl-GAR  (cytosol_0)
   Genes: maker_Scaffold_266-augustus-gene-0.188-mRNA-1 or maker_Scaffold_266-augustus-gene-0.188-mRNA-1

8. 10 Formyltetrahydrofolate 5 phosphoribosyl 5 amino 4 imidazolecarboxamide formyltransferase (rxn03137_c0), EC 2.1.2.3
   10-Formyltetrahydrofolate + AICAR <=> Tetrahydrofolate + FAICAR  (cytosol_0)
   Genes: maker_Scaffold_166-snap-gene-0.274-mRNA-1 and maker_Scaffold_166-snap-gene-0.274-mRNA-1

9. IMP 1,2-hydrolase (decyclizing) (rxn00832_c0), EC 2.1.2.3, 3.5.4.10
   H2O + IMP <=> FAICAR  (cytosol_0)
   Genes: maker_Scaffold_166-snap-gene-0.274-mRNA-1 and maker_Scaffold_166-snap-gene-0.274-mRNA-1

10. 5 Phosphoribosylformylglycinamide L glutamine amido ligase ADP forming (rxn03084_c0), EC 6.3.5.3
   H2O + ATP + L-Glutamine + N-Formyl-GAR => ADP + Phosphate + L-Glutamate + H+ + 5'-Phosphoribosylformylglycinamidine  (cytosol_0)
   Genes: unknown gene and maker_Scaffold_231-snap-gene-0.40-mRNA-1 and maker_Scaffold_231-snap-gene-0.40-mRNA-1

11. 2 Formamido N1 5 phosphoribosylacetamidine cyclo ligase ADP forming (rxn02937_c0), EC 6.3.3.1
   ATP + 5'-Phosphoribosylformylglycinamidine <=> ADP + Phosphate + H+ + AIR  (cytosol_0)
   Genes: maker_Scaffold_766-augustus-gene-0.39-mRNA-1 or maker_Scaffold_766-augustus-gene-0.39-mRNA-1

12. ATP GDP phosphotransferase (rxn00237_c0), EC 2.7.4.6
   ATP + GDP <=> ADP + GTP  (cytosol_0)
   Genes: maker_Scaffold_431-augustus-gene-0.25-mRNA-1 or maker_Scaffold_1758-augustus-gene-0.14-mRNA-1

13. Adenosine 5'-monophosphate phosphohydrolase (rxn00132_c0), EC 3.1.3.5
   H2O + AMP => Phosphate + Adenosine  (cytosol_0)
   Genes: genemark_Scaffold_501-abinit-gene-0.23-mRNA-1 or genemark_Scaffold_1268-abinit-gene-0.5-mRNA-1 or maker_Scaffold_53-augustus-gene-0.100-mRNA-1

14. Adenosine ribohydrolase (rxn00927_c0), EC 3.2.2.1, 3.2.2.7, 3.2.2.8
   H2O + Adenosine <=> D-Ribose + Adenine  (cytosol_0)
   Genes: (maker_Scaffold_58-snap-gene-0.63-mRNA-1 or maker_Scaffold_750-snap-gene-0.63-mRNA-1 or genemark_Scaffold_851-abinit-gene-0.10-mRNA-1) or maker_Scaffold_1239-augustus-gene-0.42-mRNA-1

15. Xanthosine ribohydrolase (rxn01545_c0), EC 3.2.2.1, 3.2.2.8
   H2O + Xanthosine <=> D-Ribose + XAN  (cytosol_0)
   Genes: maker_Scaffold_750-snap-gene-0.63-mRNA-1 or genemark_Scaffold_851-abinit-gene-0.10-mRNA-1 or maker_Scaffold_58-snap-gene-0.63-mRNA-1

16. Inosine ribohydrolase (rxn01299_c0), EC 3.2.2.1, 3.2.2.2, 3.2.2.8
   H2O + Inosine <=> D-Ribose + HYXN  (cytosol_0)
   Genes: genemark_Scaffold_851-abinit-gene-0.10-mRNA-1 or maker_Scaffold_750-snap-gene-0.63-mRNA-1 or maker_Scaffold_58-snap-gene-0.63-mRNA-1

17. Guanosine ribohydrolase (rxn01226_c0), EC 3.2.2.1, 3.2.2.8
   H2O + Guanosine <=> D-Ribose + Guanine  (cytosol_0)
   Genes: maker_Scaffold_58-snap-gene-0.63-mRNA-1 or maker_Scaffold_750-snap-gene-0.63-mRNA-1 or genemark_Scaffold_851-abinit-gene-0.10-mRNA-1

18. GMP diphosphate 5 phospho alpha D ribosyltransferase (rxn00915_c0), EC 2.4.2.22, 2.4.2.7, 2.4.2.8
   PRPP + Guanine => PPi + H+ + GMP  (cytosol_0)
   Genes: genemark_Scaffold_2319-abinit-gene-0.5-mRNA-1

19. Guanosine 5'-monophosphate phosphohydrolase (rxn00913_c0), EC 3.1.3.5
   H2O + GMP => Phosphate + Guanosine  (cytosol_0)
   Genes: genemark_Scaffold_501-abinit-gene-0.23-mRNA-1 or maker_Scaffold_53-augustus-gene-0.100-mRNA-1 or genemark_Scaffold_1268-abinit-gene-0.5-mRNA-1

20. ATP GMP phosphotransferase (rxn00239_c0), EC 2.7.4.8
   ATP + H+ + GMP <=> ADP + GDP  (cytosol_0)
   Genes: maker_Scaffold_64-snap-gene-0.297-mRNA-1 or maker_Scaffold_64-snap-gene-0.297-mRNA-1

21. Guanine aminohydrolase (rxn01225_c0), EC 3.5.4.3
   H2O + H+ + Guanine => NH3 + XAN  (cytosol_0)
   Genes: (genemark_Scaffold_1485-abinit-gene-0.5-mRNA-1 or maker_Scaffold_5-augustus-gene-0.195-mRNA-1 or maker_Scaffold_1792-augustus-gene-0.39-mRNA-1) or maker_Scaffold_1254-snap-gene-0.51-mRNA-1

22. hypoxanthine NAD plus oxidoreductase (rxn01297_c0), EC 1.17.1.4
   H2O + NAD + HYXN <=> NADH + H+ + XAN  (cytosol_0)
   Genes: maker_Scaffold_1204-augustus-gene-0.42-mRNA-1 or maker_Scaffold_1204-augustus-gene-0.42-mRNA-1

23. xanthine:NAD+ oxidoreductase (rxn01522_c0), EC 1.1.1.204, 1.17.1.4
   H2O + NAD + XAN => NADH + H+ + Urate  (cytosol_0)
   Genes: maker_Scaffold_1204-augustus-gene-0.42-mRNA-1 and maker_Scaffold_1204-augustus-gene-0.42-mRNA-1 and unknown gene

24. Urate:oxygen oxidoreductase (rxn01523_c0), EC 1.7.3.3
   H2O + O2 + Urate <=> H2O2 + 5-Hydroxyisourate  (cytosol_0)
   Genes: augustus_masked_Scaffold_875-abinit-gene-0.20-mRNA-1

25. 5-Hydroxyisourate amidohydrolase (rxn04453_c0), EC 3.5.2.17
   H2O + 5-Hydroxyisourate => H+ + 5-Hydroxy-2-oxo-4-ureido-2,5-dihydro-1H-imidazole-5-carboxylate  (cytosol_0)
   Genes: genemark_Scaffold_335-abinit-gene-0.8-mRNA-1

26. rxn04457 (rxn04457_c0)
   5-Hydroxy-2-oxo-4-ureido-2,5-dihydro-1H-imidazole-5-carboxylate => CO2 + (R)-Allantoin  (cytosol_0)
   Genes: unknown gene

27. XMP:pyrophosphate phosphoribosyltransferase (rxn01544_c0), EC 2.4.2.22, 2.4.2.8
   PRPP + XAN => PPi + H+ + XMP  (cytosol_0)
   Genes: genemark_Scaffold_2319-abinit-gene-0.5-mRNA-1 or augustus_masked_Scaffold_311-abinit-gene-0.9-mRNA-1

28. Xanthosine 5'-phosphate phosphohydrolase (rxn01961_c0), EC 3.1.3.5
   H2O + XMP => Phosphate + Xanthosine  (cytosol_0)
   Genes: maker_Scaffold_53-augustus-gene-0.100-mRNA-1 or genemark_Scaffold_1268-abinit-gene-0.5-mRNA-1 or genemark_Scaffold_501-abinit-gene-0.23-mRNA-1

29. Xanthosine:orthophosphate ribosyltransferase (rxn01649_c0), EC 2.4.2.-, 2.4.2.1
   Phosphate + Xanthosine <=> XAN + Ribose 1-phosphate  (cytosol_0)
   Genes: maker_Scaffold_374-augustus-gene-0.178-mRNA-1

30. IMP:NAD+ oxidoreductase (rxn00834_c0), EC 1.1.1.205
   H2O + NAD + IMP <=> NADH + H+ + XMP  (cytosol_0)
   Genes: maker_Scaffold_137-augustus-gene-0.64-mRNA-1

31. Xanthosine-5'-phosphate:ammonia ligase (AMP-forming) (rxn00916_c0), EC 6.3.4.1, 6.3.5.2
   XMP + NH3 + ATP => GMP + AMP + PPi + 3 H+  (cytosol_0)
   Genes: unknown gene

32. IMP diphosphate phospho D ribosyltransferase (rxn00836_c0), EC 2.4.2.8
   PRPP + HYXN => PPi + H+ + IMP  (cytosol_0)
   Genes: genemark_Scaffold_2319-abinit-gene-0.5-mRNA-1

33. IMP:L-aspartate ligase (GDP-forming) (rxn00838_c0), EC 6.3.4.4
   GTP + L-Aspartate + IMP => Phosphate + GDP + 2 H+ + Adenylosuccinate  (cytosol_0)
   Genes: maker_Scaffold_248-augustus-gene-0.126-mRNA-1

34. Inosine 5'-monophosphate phosphohydrolase (rxn00831_c0), EC 3.1.3.5, 3.1.3.99
   H2O + IMP => Phosphate + Inosine  (cytosol_0)
   Genes: genemark_Scaffold_1268-abinit-gene-0.5-mRNA-1 or maker_Scaffold_53-augustus-gene-0.100-mRNA-1 or genemark_Scaffold_501-abinit-gene-0.23-mRNA-1

35. Adenosine aminohydrolase (rxn01137_c0), EC 3.5.4.4
   H2O + H+ + Adenosine <=> NH3 + Inosine  (cytosol_0)
   Genes: maker_Scaffold_1254-snap-gene-0.51-mRNA-1

36. AMP diphosphate phospho D ribosyltransferase (rxn00139_c0), EC 2.4.2.7, 2.4.2.8
   PRPP + Adenine => PPi + AMP + H+  (cytosol_0)
   Genes: maker_Scaffold_13-augustus-gene-0.160-mRNA-1 or snap_masked_Scaffold_412-abinit-gene-0.3-mRNA-1

37. ATP:adenosine 5'-phosphotransferase (rxn00134_c0), EC 2.7.1.20, 2.7.1.74
   ATP + Adenosine <=> ADP + AMP + H+  (cytosol_0)
   Genes: maker_Scaffold_85-augustus-gene-0.54-mRNA-1 or genemark_Scaffold_1163-abinit-gene-0.18-mRNA-1

38. ATP:(d)GMP phosphotransferase (rxn01509_c0), EC 2.7.4.12, 2.7.4.8
   ATP + H+ + dGMP <=> ADP + dGDP  (cytosol_0)
   Genes: maker_Scaffold_64-snap-gene-0.297-mRNA-1 or maker_Scaffold_64-snap-gene-0.297-mRNA-1

39. ATP dGDP phosphotransferase (rxn01353_c0), EC 2.7.4.6
   ATP + dGDP <=> ADP + dGTP  (cytosol_0)
   Genes: maker_Scaffold_1758-augustus-gene-0.14-mRNA-1 or maker_Scaffold_431-augustus-gene-0.25-mRNA-1

40. 1 5 Phosphoribosyl 5 amino 4 carboxyimidazole L aspartate ligase ADP forming (rxn03147_c0), EC 6.3.2.6
   ATP + L-Aspartate + 5'-Phosphoribosyl-4-carboxy-5-aminoimidazole => ADP + Phosphate + H+ + SAICAR  (cytosol_0)
   Genes: genemark_Scaffold_1494-abinit-gene-0.4-mRNA-1 or maker_Scaffold_766-augustus-gene-0.39-mRNA-1

41. ATP IDP phosphotransferase (rxn00515_c0), EC 2.7.4.6
   ATP + IDP <=> ADP + ITP  (cytosol_0)
   Genes: maker_Scaffold_431-augustus-gene-0.25-mRNA-1 or maker_Scaffold_1758-augustus-gene-0.14-mRNA-1

42. ADPribose ribophosphohydrolase (rxn00775_c0), EC 3.6.1.-, 3.6.1.13, 3.6.1.21
   H2O + ADPribose => AMP + 2 H+ + ribose-5-phosphate  (cytosol_0)
   Genes: maker_Scaffold_65-augustus-gene-0.269-mRNA-1

43. Ureidoglycine aminohydrolase (rxn03842_c0), EC 3.5.3.-, 3.5.3.26
   H2O + Ureidoglycine <=> NH3 + Ureidoglycolate  (cytosol_0)
   Genes: maker_Scaffold_132-augustus-gene-0.45-mRNA-1 or maker_Scaffold_717-augustus-gene-0.93-mRNA-1

44. 2 Deoxyadenosine 5 diphosphate oxidized thioredoxin 2 oxidoreductase (rxn05231_c0), EC 1.17.4.1
   ADP + trdrd => H2O + dADP + trdox  (cytosol_0)
   Genes: (maker_Scaffold_1497-snap-gene-0.51-mRNA-1 or genemark_Scaffold_704-abinit-gene-0.31-mRNA-1) or augustus_masked_Scaffold_13-abinit-gene-0.17-mRNA-1

45. ATP dAMP phosphotransferase (rxn01127_c0), EC 2.7.4.11, 2.7.4.3
   ATP + H+ + dAMP <=> ADP + dADP  (cytosol_0)
   Genes: genemark_Scaffold_822-abinit-gene-0.6-mRNA-1 or maker_Scaffold_1648-augustus-gene-0.30-mRNA-1 or maker_Scaffold_811-augustus-gene-0.77-mRNA-1 or maker_Scaffold_2257-snap-gene-0.9-mRNA-1

46. ATP dADP phosphotransferase (rxn00839_c0), EC 2.7.4.6
   ATP + dADP <=> ADP + dATP  (cytosol_0)
   Genes: maker_Scaffold_431-augustus-gene-0.25-mRNA-1 or maker_Scaffold_1758-augustus-gene-0.14-mRNA-1

47. ATP GTP 3 diphosphotransferase (rxn00303_c0), EC 2.7.6.5
   ATP + GTP <=> AMP + 2 H+ + Guanosine 5'-triphosphate,3'-diphosphate  (cytosol_0)
   Genes: maker_Scaffold_84-augustus-gene-0.105-mRNA-1 or genemark_Scaffold_1342-abinit-gene-0.1-mRNA-1 or maker_Scaffold_84-snap-gene-0.113-mRNA-1

48. ATP diphosphate lyase cyclizing 3 5 cyclic AMP forming (rxn00065_c0), EC 4.6.1.1
   ATP => PPi + H+ + cAMP  (cytosol_0)
   Genes: (maker_Scaffold_1790-augustus-gene-0.44-mRNA-1 or maker_Scaffold_580-augustus-gene-0.64-mRNA-1) or (maker_Scaffold_580-augustus-gene-0.64-mRNA-1 or maker_Scaffold_1790-augustus-gene-0.44-mRNA-1)

49. Urea amidohydrolase (rxn00101_c0), EC 3.5.1.5
   H2O + 2 H+ + Urea => CO2 + 2 NH3  (cytosol_0)
   Genes: genemark_Scaffold_132-abinit-gene-0.5-mRNA-1

50. 2'-Deoxyadenosine 5'-monophosphate phosphohydrolase (rxn01507_c0), EC 3.1.3.5
   H2O + dAMP => Phosphate + Deoxyadenosine  (cytosol_0)
   Genes: genemark_Scaffold_1268-abinit-gene-0.5-mRNA-1 or maker_Scaffold_53-augustus-gene-0.100-mRNA-1 or genemark_Scaffold_501-abinit-gene-0.23-mRNA-1

51. Deoxyadenosine aminohydrolase (rxn01858_c0), EC 3.5.4.4
   H2O + H+ + Deoxyadenosine => NH3 + Deoxyinosine  (cytosol_0)
   Genes: maker_Scaffold_1254-snap-gene-0.51-mRNA-1

52. 2 Deoxyguanosine 5 diphosphate oxidized thioredoxin 2 oxidoreductase (rxn05233_c0), EC 1.17.4.1
   GDP + trdrd => H2O + dGDP + trdox  (cytosol_0)
   Genes: (genemark_Scaffold_704-abinit-gene-0.31-mRNA-1 or maker_Scaffold_1497-snap-gene-0.51-mRNA-1) or augustus_masked_Scaffold_13-abinit-gene-0.17-mRNA-1

53. ATP:carbamate phosphotransferase (rxn00114_c0), EC 2.7.2.2
   ATP + CO2 + NH3 <=> ADP + 2 H+ + Carbamoylphosphate  (cytosol_0)
   Genes: genemark_Scaffold_237-abinit-gene-0.8-mRNA-1

54. rxn03323 (rxn03323_c0), EC 3.5.3.-
   H2O + 2 H+ + 5-Ureido-4-imidazole carboxylate <=> CO2 + NH3 + 5-Amino-4-imidazole carboxylate  (cytosol_0)
   Genes: maker_Scaffold_132-augustus-gene-0.45-mRNA-1 or maker_Scaffold_717-augustus-gene-0.93-mRNA-1

Genes: genemark_Scaffold_2319-abinit-gene-0.5-mRNA-1, maker_Scaffold_1204-augustus-gene-0.42-mRNA-1, augustus_masked_Scaffold_875-abinit-gene-0.20-mRNA-1, maker_Scaffold_20-augustus-gene-0.57-mRNA-1, maker_Scaffold_20-snap-gene-0.65-mRNA-1, augustus_masked_Scaffold_2722-abinit-gene-0.0-mRNA-1, genemark_Scaffold_1342-abinit-gene-0.1-mRNA-1, maker_Scaffold_84-augustus-gene-0.105-mRNA-1, maker_Scaffold_84-snap-gene-0.113-mRNA-1, maker_Scaffold_2257-snap-gene-0.9-mRNA-1, maker_Scaffold_811-augustus-gene-0.77-mRNA-1, maker_Scaffold_1648-augustus-gene-0.30-mRNA-1, genemark_Scaffold_822-abinit-gene-0.6-mRNA-1, genemark_Scaffold_501-abinit-gene-0.23-mRNA-1, maker_Scaffold_53-augustus-gene-0.100-mRNA-1, genemark_Scaffold_1268-abinit-gene-0.5-mRNA-1, maker_Scaffold_58-snap-gene-0.63-mRNA-1, maker_Scaffold_750-snap-gene-0.63-mRNA-1, genemark_Scaffold_851-abinit-gene-0.10-mRNA-1, maker_Scaffold_1239-augustus-gene-0.42-mRNA-1, maker_Scaffold_13-augustus-gene-0.160-mRNA-1, snap_masked_Scaffold_412-abinit-gene-0.3-mRNA-1, maker_Scaffold_719-augustus-gene-0.120-mRNA-1, genemark_Scaffold_869-abinit-gene-0.3-mRNA-1, maker_Scaffold_431-augustus-gene-0.25-mRNA-1, maker_Scaffold_1758-augustus-gene-0.14-mRNA-1, maker_Scaffold_248-augustus-gene-0.126-mRNA-1, maker_Scaffold_64-snap-gene-0.297-mRNA-1, genemark_Scaffold_1494-abinit-gene-0.4-mRNA-1, maker_Scaffold_766-augustus-gene-0.39-mRNA-1, augustus_masked_Scaffold_311-abinit-gene-0.9-mRNA-1, maker_Scaffold_166-snap-gene-0.274-mRNA-1, maker_Scaffold_65-augustus-gene-0.269-mRNA-1, maker_Scaffold_132-augustus-gene-0.45-mRNA-1, maker_Scaffold_717-augustus-gene-0.93-mRNA-1, maker_Scaffold_966-augustus-gene-0.72-mRNA-1, maker_Scaffold_1497-snap-gene-0.51-mRNA-1, genemark_Scaffold_704-abinit-gene-0.31-mRNA-1, augustus_masked_Scaffold_13-abinit-gene-0.17-mRNA-1, maker_Scaffold_1790-augustus-gene-0.44-mRNA-1, maker_Scaffold_580-augustus-gene-0.64-mRNA-1, genemark_Scaffold_132-abinit-gene-0.5-mRNA-1, maker_Scaffold_137-augustus-gene-0.64-mRNA-1, maker_Scaffold_231-snap-gene-0.40-mRNA-1, maker_Scaffold_85-augustus-gene-0.54-mRNA-1, genemark_Scaffold_1163-abinit-gene-0.18-mRNA-1, genemark_Scaffold_237-abinit-gene-0.8-mRNA-1, maker_Scaffold_374-augustus-gene-0.178-mRNA-1, genemark_Scaffold_335-abinit-gene-0.8-mRNA-1, genemark_Scaffold_1485-abinit-gene-0.5-mRNA-1, maker_Scaffold_5-augustus-gene-0.195-mRNA-1, maker_Scaffold_1792-augustus-gene-0.39-mRNA-1, maker_Scaffold_1254-snap-gene-0.51-mRNA-1, maker_Scaffold_266-augustus-gene-0.188-mRNA-1